Phenylalanine, tyrosine and tryptophan biosynthesis in an organism or community that the file does not name
Subsystem of GCF_964246095.1 (pascalaldo/bigg_models_data), a genome-scale metabolic model of an organism or community that the file does not name. It holds 7 reactions and 4 genes.
The model file names no subsystems; reactions are grouped by the subsystem or pathway that their identifiers have in BiGG, VMH, KEGG or MetaCyc, so a group may be only a fragment of its pathway.

reaction | equation | compartment | EC | gene rule | PMID
ANS2: Anthranilate synthase 2 | Chorismate + Ammonium => Anthranilate + H2O + H+ + Pyruvate | cytosol | 4.1.3.27 | CLOINNGCF_964246095_09605 and CLOINNGCF_964246095_09610 | -
AROAT: Prephenate transaminase | L-Glutamate + H+ + Prephenate <=> L-Arogenate + 2-Oxoglutarate | cytosol | - | - | -
ARNO | L-Arogenate + NAD+ => CO2 + H+ + NADH + L-Tyrosine | cytosol | - | CLOINNGCF_964246095_07710 | -
AROH: L-Arogenate hydro-lyase | L-Arogenate => CO2 + H2O + L-Phenylalanine | cytosol | 4.2.1.51, 4.2.1.91 | CLOINNGCF_964246095_07685 | -
C4HP | 3-(4-Hydroxyphenyl)pyruvate + H+ <=> 4-Hydroxyphenylacetaldehyde + CO2 | cytosol | - | - | -
QUIDH: Quinate dehydrogenase  pyrroloquinoline quinone | Pyrroloquinoline-quinone + Quinate <=> 3-Dehydroquinate + Reduced pyrroloquinoline-quinone | cytosol | 1.1.5.8, 1.1.99.25 | - | -
QUIDHy: Quinate dehydrogenase  NADP | NADP+ + Quinate <=> 3-Dehydroquinate + H+ + NADPH | cytosol | - | - | -